SRR9205627.asm1 (Gibbons-Lab/2021_microbiome_course_data): Transport
Organism: an organism or community that the file does not name
138 reactions and 91 genes.
The model file names no subsystems; reactions are grouped by the subsystem or pathway that their identifiers have in BiGG, VMH, KEGG or MetaCyc, so a group may be only a fragment of its pathway.

1. 2 Phosphoglycolate transport inout via proton symport
   2-Phosphoglycolate [extracellular space] + H+ [extracellular space] <=> 2-Phosphoglycolate [cytosol] + H+ [cytosol]

2. 3  AMP transport inout via proton symport
   3 AMP [extracellular space] + H+ [extracellular space] => 3 AMP [cytosol] + H+ [cytosol]

3. 3  CMP transport in via proton symport
   3 CMP [extracellular space] + H+ [extracellular space] => 3 CMP [cytosol] + H+ [cytosol]

4. 3 methylbutanoic acid transport H symport
   3 methylbutanoic acid [cytosol] + H+ [cytosol] <=> 3 methylbutanoic acid [extracellular space] + H+ [extracellular space]

5. 3  UMP transport in via proton symport
   3 UMP [extracellular space] + H+ [extracellular space] => 3 UMP [cytosol] + H+ [cytosol]

6. MNXR68734
   4-Hydroxy-benzyl alcohol [extracellular space] <=> 4-Hydroxy-benzyl alcohol [cytosol]

7. Trans-4-Hydroxy-L-proline transport (transport mechanism unknown - evidence from biolog data)
   Trans 4 Hydroxy L proline [extracellular space] <=> Trans 4 Hydroxy L proline [cytosol]

8. 5 Methylthio D ribose transport inout via proton symport
   5-Methylthio-D-ribose [extracellular space] + H+ [extracellular space] => 5-Methylthio-D-ribose [cytosol] + H+ [cytosol]

9. L-alanine transport via ABC system
   L-Alanine [extracellular space] + ATP [cytosol] + H2O [cytosol] => ADP [cytosol] + L-Alanine [cytosol] + H+ [cytosol] + Phosphate [cytosol]
   Genes: k141_25_14 or k141_41_139 or k141_49_6 or k141_87_61

10. L-arabinose transport via proton symport
   L-Arabinose [extracellular space] + H+ [extracellular space] => L-Arabinose [cytosol] + H+ [cytosol]
   Genes: k141_119_119

11. L asparagine reversible transport via proton symport
   L-Asparagine [extracellular space] + H+ [extracellular space] => L-Asparagine [cytosol] + H+ [cytosol]
   Genes: k141_51_7

12. Arsenite transport via diffusion (extracellular to cytoplasm)
   Arsenite [cytosol] <=> Arsenite [extracellular space]

13. L-aspartate transport via ABC system, EC 3.6.3.21
   L-Aspartate [extracellular space] + ATP [cytosol] + H2O [cytosol] => ADP [cytosol] + L-Aspartate [cytosol] + H+ [cytosol] + Phosphate [cytosol]
   Genes: k141_25_14 or k141_41_139 or k141_44_8 or k141_49_8 or k141_87_61

14. L aspartate reversible transport via proton symport
   L-Aspartate [extracellular space] + H+ [extracellular space] => L-Aspartate [cytosol] + H+ [cytosol]
   Genes: k141_51_7

15. Biotin ABC transporter
   ATP [cytosol] + Biotin [extracellular space] + H2O [cytosol] => ADP [cytosol] + Biotin [cytosol] + H+ [cytosol] + Phosphate [cytosol]
   Genes: k141_10_21

16. Calcium efflux  via ABC system, EC 3.6.3.8
   ATP [cytosol] + Calcium [cytosol] + H2O [cytosol] => ADP [cytosol] + Calcium [extracellular space] + H+ [cytosol] + Phosphate [cytosol]
   Genes: k141_28_26

17. Cytochrome c peroxidase
   2 Ferrocytochrome c C42H53FeN8O6S2 [cytosol] + Hydrogen peroxide [periplasm] => 2 Ferricytochrome c C42H52FeN8O6S2 [cytosol] + 2 H2O [periplasm]
   Genes: k141_17_50

18. Cadmium transport out via ABC system, EC 3.6.3.3, 3.6.3.46
   ATP [cytosol] + Cadmium [cytosol] + H2O [cytosol] => ADP [cytosol] + Cadmium [extracellular space] + H+ [cytosol] + Phosphate [cytosol]
   Genes: k141_83_3

19. Choline transport via ABC system
   ATP [cytosol] + Choline [extracellular space] + H2O [cytosol] => ADP [cytosol] + Choline [cytosol] + H+ [cytosol] + Phosphate [cytosol]
   Genes: k141_116_7 or (k141_116_7 and k141_59_20)

20. Choline sulfate transport in via ABC system
   ATP [cytosol] + Choline sulfate [extracellular space] + H2O [cytosol] => ADP [cytosol] + Choline sulfate [cytosol] + H+ [cytosol] + Phosphate [cytosol]
   Genes: k141_116_7

21. MNXR1163
   ATP [cytosol] + Chsterol c [extracellular space] + H2O [cytosol] => ADP [cytosol] + Chsterol c [cytosol] + H+ [cytosol] + Phosphate [cytosol]
   Genes: k141_49_7

22. COAt
   CoA [extracellular space] <=> CoA [cytosol]

23. L-carnitine transport via ABC system
   ATP [cytosol] + L-Carnitine [extracellular space] + H2O [cytosol] => ADP [cytosol] + L-Carnitine [cytosol] + H+ [cytosol] + Phosphate [cytosol]
   Genes: k141_116_7

24. L-cysteine transport via ABC system, EC 3.6.3.21
   ATP [cytosol] + L-Cysteine [extracellular space] + H2O [cytosol] => ADP [cytosol] + L-Cysteine [cytosol] + H+ [cytosol] + Phosphate [cytosol]
   Genes: k141_25_14 or k141_41_139 or k141_87_61

25. Major Facilitator(MFS) TCDB:2.A.1.14.6
   Chloride [extracellular space] <=> Chloride [cytosol]
   Genes: k141_49_109

26. D-alanine transport via proton symport
   D-Alanine [extracellular space] + H+ [extracellular space] => D-Alanine [cytosol] + H+ [cytosol]
   Genes: k141_3_29

27. Dodecanoate transport via proton symport
   Dodecanoate (n-C12:0) [periplasm] + H+ [periplasm] => Dodecanoate (n-C12:0) [cytosol] + H+ [cytosol]

28. 5-Deoxy-D-ribose transport by diffusion
   5'-deoxyribose [cytosol] => 5'-deoxyribose [extracellular space]

29. D-serine transport via proton symport
   H+ [extracellular space] + D-Serine [extracellular space] => H+ [cytosol] + D-Serine [cytosol]
   Genes: k141_3_29

30. 1-deoxy-d-xyluose transport
   1-deoxy-D-xylulose [extracellular space] <=> 1-deoxy-D-xylulose [periplasm]

31. Iron (II) transport via ABC system
   ATP [cytosol] + Fe2+ [extracellular space] + H2O [cytosol] => ADP [cytosol] + Fe2+ [cytosol] + H+ [cytosol] + Phosphate [cytosol]
   Genes: k141_109_2 or k141_117_130 or k141_75_264 or k141_75_265 or (k141_103_8 and k141_75_265)

32. Iron (III) transport via ABC system, EC 3.6.3.30
   ATP [cytosol] + Iron (Fe3+) [extracellular space] + H2O [cytosol] => ADP [cytosol] + Iron (Fe3+) [cytosol] + H+ [cytosol] + Phosphate [cytosol]
   Genes: k141_103_9 or k141_10_6 or k141_43_20 or k141_75_264 or k141_75_265 or (k141_103_9 and k141_75_264) or (k141_43_20 and k141_75_264) or (k141_75_264 and k141_75_265)

33. Iron  III  dicitrate transport via ABC system
   ATP [cytosol] + 2 Citrate [extracellular space] + Iron (Fe3+) [extracellular space] + H2O [cytosol] => ADP [cytosol] + 2 Citrate [cytosol] + Iron (Fe3+) [cytosol] + H+ [cytosol] + Phosphate [cytosol]
   Genes: k141_16_18 or k141_43_20 or k141_59_65 or k141_75_265 or (k141_103_8 and k141_43_20) or (k141_103_8 and k141_75_265)

34. D-fructose transport in via proton symport (periplasm)
   D-Fructose [periplasm] + H+ [periplasm] => D-Fructose [cytosol] + H+ [cytosol]
   Genes: k141_41_437

35. D-galactonate transport via proton symport, reversible
   D-Galactonate [extracellular space] + H+ [extracellular space] => D-Galactonate [cytosol] + H+ [cytosol]
   Genes: k141_100_33

36. Galactarate transport in via proton symport
   D Galactarate [extracellular space] + H+ [extracellular space] => D Galactarate [cytosol] + H+ [cytosol]

37. Galactitol transport via PEP:Pyr PTS
   Galactitol [extracellular space] + Phosphoenolpyruvate [cytosol] => Galactitol 1-phosphate [cytosol] + Pyruvate [cytosol]
   Genes: k141_133_54

38. Galactose transport via PTS
   D-Galactose [extracellular space] + Phosphoenolpyruvate [cytosol] <=> D-Galactose 6-phosphate [cytosol] + Pyruvate [cytosol]

39. D-galacturonate transport via proton symport, reversible
   D-Galacturonate [extracellular space] + H+ [extracellular space] => D-Galacturonate [cytosol] + H+ [cytosol]
   Genes: k141_133_51

40. D galactose transport in via proton symport
   D-Galactose [extracellular space] + H+ [extracellular space] => D-Galactose [cytosol] + H+ [cytosol]
   Genes: k141_119_119 or k141_87_83 or k141_87_94

41. D gluconate transport via proton symport
   D Gluconate [extracellular space] + H+ [extracellular space] => D Gluconate [cytosol] + H+ [cytosol]

42. D-glucuronate transport via proton symport, reversible
   D-Glucuronate [extracellular space] + H+ [extracellular space] => D-Glucuronate [cytosol] + H+ [cytosol]
   Genes: k141_133_51

43. L-glutamine transport via ABC system, EC 3.6.3.21
   ATP [cytosol] + L-Glutamine [extracellular space] + H2O [cytosol] => ADP [cytosol] + L-Glutamine [cytosol] + H+ [cytosol] + Phosphate [cytosol]
   Genes: k141_124_114 or k141_25_14 or k141_37_33 or k141_41_139 or k141_44_8 or k141_87_61

44. Glucan transport via ATP transporter
   ATP [cytosol] + Beta-1,3/1,4-glucan (Barley, n=6, Glc beta1->3,4 Glc) [extracellular space] + H2O [cytosol] => ADP [cytosol] + Beta-1,3/1,4-glucan (Barley, n=6, Glc beta1->3,4 Glc) [cytosol] + H+ [cytosol] + Phosphate [cytosol]

45. Glucan transport via ATP transporter
   ATP [cytosol] + Beta-1,3/1,4-glucan (Barley, n=4, Glc beta1->3,4 Glc) [extracellular space] + H2O [cytosol] => ADP [cytosol] + Beta-1,3/1,4-glucan (Barley, n=4, Glc beta1->3,4 Glc) [cytosol] + H+ [cytosol] + Phosphate [cytosol]

46. L-glutamate transport via ABC system, EC 3.6.3.21
   ATP [cytosol] + L-Glutamate [extracellular space] + H2O [cytosol] => ADP [cytosol] + L-Glutamate [cytosol] + H+ [cytosol] + Phosphate [cytosol]
   Genes: k141_25_14 or k141_41_139 or k141_44_8 or k141_49_8 or k141_87_61

47. Glycine betaine transport via ABC system
   ATP [cytosol] + Glycine betaine [extracellular space] + H2O [cytosol] => ADP [cytosol] + Glycine betaine [cytosol] + H+ [cytosol] + Phosphate [cytosol]
   Genes: k141_116_7 or (k141_116_6 and k141_116_7) or (k141_116_7 and k141_59_20) or (k141_116_5 and k141_116_6 and k141_116_7)

48. Glycerol-3-phosphate : phosphate antiporter
   Glycerol 3-phosphate [extracellular space] + Phosphate [cytosol] => Glycerol 3-phosphate [cytosol] + Phosphate [extracellular space]
   Genes: k141_100_33

49. Glycine transport via ABC system
   ATP [cytosol] + Glycine [periplasm] + H2O [cytosol] => ADP [cytosol] + Glycine [cytosol] + H+ [cytosol] + Phosphate [cytosol]
   Genes: k141_130_3 or k141_44_8

50. Glutathione transport
   ATP [cytosol] + Reduced glutathione [extracellular space] + H2O [cytosol] => ADP [cytosol] + Reduced glutathione [cytosol] + H+ [cytosol] + Phosphate [cytosol]
   Genes: k141_44_8 or k141_87_61

51. H2s transport (diffusion)
   Hydrogen sulfide [cytosol] <=> Hydrogen sulfide [extracellular space]
   Genes: none (spontaneous)

52. Bicarbonate transport via ABC
   ATP [cytosol] + H2O [cytosol] + Bicarbonate [extracellular space] => ADP [cytosol] + H+ [cytosol] + Bicarbonate [cytosol] + Phosphate [cytosol]
   Genes: k141_37_20

53. Heme transport via ABC system, EC 3.6.3.41
   ATP [cytosol] + H2O [cytosol] + Protoheme [extracellular space] => ADP [cytosol] + H+ [cytosol] + Protoheme [cytosol] + Phosphate [cytosol]
   Genes: k141_103_8

54. THIA Transport
   3-[(3aS,4S,5R,7aS)-5-hydroxy-7a-methyl-1-oxo-octahydro-1H-indene-4-carboxylate [extracellular space] <=> 3-[(3aS,4S,5R,7aS)-5-hydroxy-7a-methyl-1-oxo-octahydro-1H-indene-4-carboxylate [cytosol]

55. L-histidine transport via ABC system, EC 3.6.3.21
   ATP [cytosol] + H2O [cytosol] + L-Histidine [extracellular space] => ADP [cytosol] + H+ [cytosol] + L-Histidine [cytosol] + Phosphate [cytosol]
   Genes: k141_25_14 or k141_41_139 or k141_49_8 or k141_87_61

56. Hydroxymethl pyrimidine phosphate ABC transport
   4-Amino-5-hydroxymethyl-2-methylpyrimidine [extracellular space] + ATP [cytosol] + H2O [cytosol] => 4-Amino-5-hydroxymethyl-2-methylpyrimidine [cytosol] + ADP [cytosol] + H+ [cytosol] + Phosphate [cytosol]
   Genes: k141_98_7

57. Na+/succinate symporter
   Sodium [extracellular space] + Succinate [extracellular space] => Sodium [cytosol] + Succinate [cytosol]
   Genes: k141_58_3

58. Ydroxyphenylacetate transport in via proton symporter
   4-Hydroxyphenylacetate [extracellular space] + H+ [extracellular space] => 4-Hydroxyphenylacetate [cytosol] + H+ [cytosol]

59. L-isoleucine transport via ABC system
   ATP [cytosol] + H2O [cytosol] + L-Isoleucine [extracellular space] => ADP [cytosol] + H+ [cytosol] + L-Isoleucine [cytosol] + Phosphate [cytosol]
   Genes: k141_25_14 or k141_41_139 or k141_49_6 or k141_87_61

60. Inositol transport in via ABC transport
   ATP [cytosol] + H2O [cytosol] + Myo-Inositol [extracellular space] => ADP [cytosol] + H+ [cytosol] + Myo-Inositol [cytosol] + Phosphate [cytosol]
   Genes: k141_41_90

61. Inositol transport in via proton symport
   H+ [extracellular space] + Myo-Inositol [extracellular space] => H+ [cytosol] + Myo-Inositol [cytosol]
   Genes: k141_119_119 or k141_2_38 or k141_87_94

62. Cysteate transport via ABC system
   L-Cysteate [extracellular space] + ATP [cytosol] + H2O [cytosol] => L-Cysteate [cytosol] + ADP [cytosol] + H+ [cytosol] + Phosphate [cytosol]
   Genes: k141_130_56

63. L-leucine transport via ABC system
   ATP [cytosol] + H2O [cytosol] + L-Leucine [extracellular space] => ADP [cytosol] + H+ [cytosol] + L-Leucine [cytosol] + Phosphate [cytosol]
   Genes: k141_25_14 or k141_41_139 or k141_49_6 or k141_87_61

64. Lipoate transport via proton symport
   H+ [extracellular space] + Lipoate [extracellular space] => H+ [cytosol] + Lipoate [cytosol]
   Genes: k141_25_28

65. Laminoribiose transport via ABC-transporter
   ATP [cytosol] + H2O [cytosol] + Laminaribiose [extracellular space] => ADP [cytosol] + H+ [cytosol] + Laminaribiose [cytosol] + Phosphate [cytosol]

66. D-Malate transport (transport mechanism unknown - evidence from biolog data)
   D-Malate [extracellular space] <=> D-Malate [cytosol]

67. L malate reversible transport via proton symport
   H+ [extracellular space] + L-Malate [extracellular space] => H+ [cytosol] + L-Malate [cytosol]
   Genes: k141_51_7

68. Namalate symporter
   L-Malate [extracellular space] + Sodium [extracellular space] => L-Malate [cytosol] + Sodium [cytosol]
   Genes: k141_58_3

69. Mannotetraose transport via ABC transporter
   ATP [cytosol] + H2O [cytosol] + Mannotetraose [extracellular space] => ADP [cytosol] + H+ [cytosol] + Mannotetraose [cytosol] + Phosphate [cytosol]

70. L methionine R oxide transport via ABC system
   ATP [cytosol] + H2O [cytosol] + L methionine R oxide [extracellular space] => ADP [cytosol] + H+ [cytosol] + L methionine R oxide [cytosol] + Phosphate [cytosol]
   Genes: k141_116_7 or k141_92_11

71. L methionine S oxide transport via ABC system
   ATP [cytosol] + H2O [cytosol] + L Methionine S oxide [extracellular space] => ADP [cytosol] + H+ [cytosol] + L Methionine S oxide [cytosol] + Phosphate [cytosol]
   Genes: k141_116_7 or k141_92_11

72. L-methionine transport via ABC system
   ATP [cytosol] + H2O [cytosol] + L-Methionine [extracellular space] => ADP [cytosol] + H+ [cytosol] + L-Methionine [cytosol] + Phosphate [cytosol]
   Genes: k141_116_7 or k141_123_24 or k141_25_14 or k141_41_139 or k141_59_20 or k141_87_61 or k141_92_11

73. Na+/fumarate symporter
   Fumarate [extracellular space] + Sodium [extracellular space] => Fumarate [cytosol] + Sodium [cytosol]
   Genes: k141_58_3

74. Methanesulfonate transport via ABC system
   ATP [cytosol] + H2O [cytosol] + Methanesulfonate [extracellular space] => ADP [cytosol] + H+ [cytosol] + Methanesulfonate [cytosol] + Phosphate [cytosol]
   Genes: k141_130_56

75. NADH: quinone oxidoreductas, NQR-type
   4 H+ [cytosol] + Sodium [cytosol] + NADH [cytosol] + Ubiquinone-8 [cytosol] => 3 H+ [periplasm] + Sodium [periplasm] + NAD+ [cytosol] + Ubiquinol-8 [cytosol]
   Genes: k141_130_87 and k141_130_89 and k141_130_90 and k141_130_91

76. Potassium/sodium symport system (periplasm)
   Potassium [periplasm] + Sodium [periplasm] => Potassium [cytosol] + Sodium [cytosol]
   Genes: k141_22_3

77. Potassium transport via uniport (facilitated diffusion)
   Potassium [extracellular space] <=> Potassium [cytosol]
   Genes: k141_3_40

78. NAKtr
   Potassium [cytosol] + Sodium [extracellular space] => Potassium [extracellular space] + Sodium [cytosol]
   Genes: k141_111_7

79. Potassium ABC transporter, EC 3.6.3.10, 3.6.3.12
   ATP [cytosol] + H2O [cytosol] + Potassium [extracellular space] => ADP [cytosol] + H+ [cytosol] + Potassium [cytosol] + Phosphate [cytosol]
   Genes: k141_2_18 or k141_57_1 or k141_57_2 or (k141_57_1 and k141_57_2) or (k141_57_1 and k141_57_2 and k141_57_3)

80. Sodium proton antiporter (H:NA is 2)
   2 H+ [extracellular space] + Sodium [cytosol] => 2 H+ [cytosol] + Sodium [extracellular space]
   Genes: k141_133_6 or k141_86_21 or (k141_122_18 and k141_86_21)

81. Ammonia ireversible transport (periplasm)
   H+ [periplasm] + Ammonium [periplasm] => H+ [cytosol] + Ammonium [cytosol]
   Genes: k141_58_8

82. OXAt_1
   Oxalate [extracellular space] <=> Oxalate [cytosol]

83. PIMEtr
   Pimelate [extracellular space] => Pimelate [cytosol]

84. Phosphate transport via ABC system, EC 3.6.3.27
   ATP [cytosol] + H2O [cytosol] + Phosphate [extracellular space] => ADP [cytosol] + H+ [cytosol] + 2 Phosphate [cytosol]
   Genes: k141_22_34 or k141_66_15 or k141_66_16 or k141_66_17 or k141_66_18 or (k141_66_15 and k141_66_16) or (k141_66_15 and k141_66_17) or (k141_66_15 and k141_66_16 and k141_66_17) or (k141_66_15 and k141_66_16 and k141_66_18) or (k141_66_15 and k141_66_17 and k141_66_18) or (k141_66_15 and k141_66_16 and k141_66_17 and k141_66_18)

85. Phosphate transport in/out via three Na+ symporter
   3 Sodium [extracellular space] + Phosphate [extracellular space] => 3 Sodium [cytosol] + Phosphate [cytosol]
   Genes: k141_28_13

86. Inorganic diphosphatase (sodium translocation)
   H2O [cytosol] + Sodium [cytosol] + Diphosphate [cytosol] => H+ [cytosol] + Sodium [extracellular space] + 2 Phosphate [cytosol]
   Genes: k141_92_6

87. Diphosphate transport in via ABC system
   ATP [cytosol] + H2O [cytosol] + Diphosphate [extracellular space] => ADP [cytosol] + H+ [cytosol] + Phosphate [cytosol] + Diphosphate [cytosol]
   Genes: k141_66_15 and k141_66_17 and k141_66_18

88. Diphosphate transporter,
   H+ [extracellular space] + Diphosphate [extracellular space] => H+ [cytosol] + Diphosphate [cytosol]
   Genes: k141_22_34

89. L-proline transport via ABC system
   ATP [cytosol] + H2O [cytosol] + L-Proline [extracellular space] => ADP [cytosol] + H+ [cytosol] + Phosphate [cytosol] + L-Proline [cytosol]
   Genes: k141_25_14 or k141_41_139 or k141_87_61 or (k141_116_6 and k141_116_7) or (k141_116_5 and k141_116_6 and k141_116_7)

90. Putrescine transport via ABC system, EC 3.6.3.31
   ATP [cytosol] + H2O [cytosol] + Putrescine [extracellular space] => ADP [cytosol] + H+ [cytosol] + Phosphate [cytosol] + Putrescine [cytosol]
   Genes: k141_10_6 or (k141_10_4 and k141_10_6) or (k141_10_5 and k141_10_6) or (k141_10_3 and k141_10_4 and k141_10_6) or (k141_10_3 and k141_10_4 and k141_10_5 and k141_10_6)

91. Agmatine/putrescine antiporter (periplasm)
   Agmatine [periplasm] + Putrescine [cytosol] <=> Agmatine [cytosol] + Putrescine [periplasm]

92. Raffinose transport in via proton symport
   H+ [extracellular space] + Raffinose [extracellular space] => H+ [cytosol] + Raffinose [cytosol]

93. Riboflavin transport in via proton symport
   H+ [extracellular space] + Riboflavin C17H20N4O6 [extracellular space] => H+ [cytosol] + Riboflavin C17H20N4O6 [cytosol]
   Genes: k141_10_21

94. SALCt
   Salicylate [extracellular space] <=> Salicylate [cytosol]

95. L-serine transport via ABC system (periplasm)
   ATP [cytosol] + H2O [cytosol] + L-Serine [periplasm] => ADP [cytosol] + H+ [cytosol] + Phosphate [cytosol] + L-Serine [cytosol]
   Genes: k141_130_3

96. Siderophore Mediated Iron Acquisition: Staphyloferrin A transport via ABC
   ATP [cytosol] + H2O [cytosol] + Iron bound extracellular staphyloferrin B [extracellular space] => ADP [cytosol] + Fe2+ [cytosol] + H+ [cytosol] + Phosphate [cytosol] + Staphyloferrin B [cytosol]
   Genes: k141_75_265

97. STFRNBt
   Staphyloferrin B [cytosol] => Staphyloferrin B [extracellular space]

98. Siderophore Mediated Iron Acquisition: Staphyloferrin B transport via ABC
   ATP [cytosol] + H2O [cytosol] + Iron bound extracellular staphyloferrin A [extracellular space] => ADP [cytosol] + Fe2+ [cytosol] + H+ [cytosol] + Phosphate [cytosol] + Staphyloferrin A [cytosol]
   Genes: k141_103_8 and k141_75_265

99. Siderophore Mediated Iron Acquisition: Staphyloferrin A export
   ATP [cytosol] + H2O [cytosol] + Staphyloferrin A [cytosol] => ADP [cytosol] + H+ [cytosol] + Phosphate [cytosol] + Staphyloferrin A [extracellular space]
   Genes: k141_75_265

100. Sulfate transport in via proton symport
   H+ [extracellular space] + Sulfate [extracellular space] => H+ [cytosol] + Sulfate [cytosol]
   Genes: k141_24_23

101. Spermidine transport via ABC system, EC 3.6.3.31
   ATP [cytosol] + H2O [cytosol] + Spermidine [extracellular space] => ADP [cytosol] + H+ [cytosol] + Phosphate [cytosol] + Spermidine [cytosol]
   Genes: k141_10_4 or k141_10_6 or (k141_10_4 and k141_10_6) or (k141_10_5 and k141_10_6) or (k141_10_3 and k141_10_4 and k141_10_6) or (k141_10_3 and k141_10_4 and k141_10_5 and k141_10_6)

102. Sulfate transport via ABC system, EC 3.6.3.25
   ATP [cytosol] + H2O [cytosol] + Sulfate [extracellular space] => ADP [cytosol] + H+ [cytosol] + Phosphate [cytosol] + Sulfate [cytosol]
   Genes: k141_24_23 or k141_49_8

103. Sulfur diffusion
   Sulfur [extracellular space] <=> Sulfur [cytosol]
   Genes: none (spontaneous)

104. D-tartrate transport (transport mechanism unknown - evidence from biolog data)
   D-tartrate [extracellular space] <=> D-tartrate [cytosol]

105. Taurine transport via ABC system, EC 3.6.3.36
   ATP [cytosol] + H2O [cytosol] + Taurine [extracellular space] => ADP [cytosol] + H+ [cytosol] + Phosphate [cytosol] + Taurine [cytosol]
   Genes: k141_130_56 or k141_93_1

106. Thiamine transport via ABC system
   ATP [cytosol] + H2O [cytosol] + Thiamin [extracellular space] => ADP [cytosol] + H+ [cytosol] + Phosphate [cytosol] + Thiamin [cytosol]
   Genes: k141_98_7

107. Urate permease
   H+ [extracellular space] + Urate [extracellular space] => H+ [cytosol] + Urate [cytosol]
   Genes: k141_124_122 or k141_3_26

108. Uracil transport in via proton symport
   H+ [extracellular space] + Uracil [extracellular space] => H+ [cytosol] + Uracil [cytosol]
   Genes: k141_124_122 or k141_3_26

109. L-valine transport via ABC system
   ATP [cytosol] + H2O [cytosol] + L-Valine [extracellular space] => ADP [cytosol] + H+ [cytosol] + Phosphate [cytosol] + L-Valine [cytosol]
   Genes: k141_25_14 or k141_41_139 or k141_49_6 or k141_87_61

110. Xanthine transport in via proton symport
   H+ [extracellular space] + Xanthine [extracellular space] => H+ [cytosol] + Xanthine [cytosol]
   Genes: k141_124_122 or k141_3_26

111. Xylotriose ABC transport
   ATP [cytosol] + H2O [cytosol] + Xylotriose [extracellular space] => ADP [cytosol] + H+ [cytosol] + Phosphate [cytosol] + Xylotriose [cytosol]
   Genes: k141_37_20

112. Oligo-xylan ABC transport
   ATP [cytosol] + H2O [cytosol] + Xylan (4 backbone units, 1 glcur side chain) [extracellular space] => ADP [cytosol] + H+ [cytosol] + Phosphate [cytosol] + Xylan (4 backbone units, 1 glcur side chain) [cytosol]
   Genes: k141_37_20

113. Xylobiose ABC transport
   ATP [cytosol] + H2O [cytosol] + Xylobiose [extracellular space] => ADP [cytosol] + H+ [cytosol] + Phosphate [cytosol] + Xylobiose [cytosol]
   Genes: k141_37_20

114. D-xylose transport via ABC system
   ATP [cytosol] + H2O [cytosol] + D-Xylose [extracellular space] => ADP [cytosol] + H+ [cytosol] + Phosphate [cytosol] + D-Xylose [cytosol]
   Genes: k141_37_20 or k141_58_27

115. D-xylose transport in via proton symport
   H+ [extracellular space] + D-Xylose [extracellular space] => H+ [cytosol] + D-Xylose [cytosol]
   Genes: k141_119_119 or k141_87_94

116. Zinc transport via ABC system, EC 3.6.3.5
   ATP [cytosol] + H2O [cytosol] + Zinc [extracellular space] => ADP [cytosol] + H+ [cytosol] + Phosphate [cytosol] + Zinc [cytosol]
   Genes: k141_119_43 or k141_43_20 or k141_83_3 or k141_87_72 or (k141_39_132 and k141_43_20)

117. Facilitated diffusion
   Folate [extracellular space] => Folate [cytosol]
   Genes: k141_10_21

118. Acetoin transport via ABC system
   R Acetoin [extracellular space] + ATP [cytosol] + H2O [cytosol] => R Acetoin [cytosol] + ADP [cytosol] + H+ [cytosol] + Phosphate [cytosol]
   Genes: k141_123_24 or (k141_10_21 and k141_124_114)

119. Acetoin efflux  via ABC system
   R Acetoin [cytosol] + ATP [cytosol] + H2O [cytosol] => R Acetoin [extracellular space] + ADP [cytosol] + H+ [cytosol] + Phosphate [cytosol]
   Genes: k141_10_21 and k141_124_114

120. Cobalt (Co+2) transport via diffusion (extracellular to cytoplasm)
   Co2+ [cytosol] <=> Co2+ [extracellular space]
   Genes: k141_23_19 or k141_92_2

121. Cobalt transport via ABC system
   ATP [cytosol] + Co2+ [extracellular space] + H2O [cytosol] => ADP [cytosol] + Co2+ [cytosol] + H+ [cytosol] + Phosphate [cytosol]
   Genes: k141_119_43 or k141_130_56 or k141_25_14 or k141_82_15

122. Copper transport via ABC system, EC 3.6.3.4
   ATP [cytosol] + Copper [extracellular space] + H2O [cytosol] => ADP [cytosol] + Copper [cytosol] + H+ [cytosol] + Phosphate [cytosol]
   Genes: k141_130_109

123. Copper export via ATPase, EC 3.6.3.4
   ATP [cytosol] + Copper [cytosol] + H2O [cytosol] => ADP [cytosol] + Copper [extracellular space] + H+ [cytosol] + Phosphate [cytosol]
   Genes: k141_130_109

124. LACLt2
   L-Lactate [extracellular space] <=> L-Lactate [cytosol]
   Genes: k141_59_98

125. Malate HNa lactate antiporter
   2 H+ [extracellular space] + L-Lactate [cytosol] + L-Malate [extracellular space] + Sodium [cytosol] => 2 H+ [cytosol] + L-Lactate [extracellular space] + L-Malate [cytosol] + Sodium [extracellular space]
   Genes: k141_122_18

126. D-methionine transport via ABC system
   ATP [cytosol] + H2O [cytosol] + D-Methionine [extracellular space] => ADP [cytosol] + H+ [cytosol] + D-Methionine [cytosol] + Phosphate [cytosol]
   Genes: k141_116_7 or k141_123_24 or k141_59_20 or k141_92_11 or (k141_116_6 and k141_87_61)

127. Methionine antiporter
   H+ [extracellular space] + D-Methionine [cytosol] => H+ [cytosol] + D-Methionine [extracellular space]
   Genes: k141_48_18

128. Magnesium transport via ABC system, EC 3.6.3.2
   ATP [cytosol] + H2O [cytosol] + Magnesium [extracellular space] => ADP [cytosol] + H+ [cytosol] + Magnesium [cytosol] + Phosphate [cytosol]
   Genes: k141_41_52 or k141_92_2

129. Magnesium transport in/out via permease (no H+)
   Magnesium [cytosol] <=> Magnesium [extracellular space]
   Genes: k141_23_19 or k141_3_38 or k141_80_15 or k141_92_2

130. Manganese transport via ABC system, EC 3.6.3.35
   ATP [cytosol] + H2O [cytosol] + Manganese [extracellular space] => ADP [cytosol] + H+ [cytosol] + Manganese [cytosol] + Phosphate [cytosol]
   Genes: k141_43_20 or k141_98_7 or (k141_39_132 and k141_43_20)

131. Mn2t
   2 H+ [extracellular space] + Manganese [cytosol] => 2 H+ [cytosol] + Manganese [extracellular space]
   Genes: k141_120_59

132. Manganese transport in via proton symport
   H+ [extracellular space] + Manganese [extracellular space] => H+ [cytosol] + Manganese [cytosol]
   Genes: k141_120_59

133. Molybdate transport via ABC system, EC 3.6.3.29
   ATP [cytosol] + H2O [cytosol] + Molybdate [extracellular space] => ADP [cytosol] + H+ [cytosol] + Molybdate [cytosol] + Phosphate [cytosol]
   Genes: k141_109_2 or k141_89_21

134. T06232b, EC 3.6.3.29
   ATP [cytosol] + H2O [cytosol] + Molybdate [cytosol] => ADP [cytosol] + H+ [cytosol] + Molybdate [extracellular space] + Phosphate [cytosol]
   Genes: k141_109_2

135. Nickel transport via ABC system, EC 3.6.3.24
   ATP [cytosol] + H2O [cytosol] + Nickel [extracellular space] => ADP [cytosol] + H+ [cytosol] + Nickel [cytosol] + Phosphate [cytosol]
   Genes: k141_59_20

136. Nickel transport in/out via permease(noH+)
   Nickel [cytosol] <=> Nickel [extracellular space]
   Genes: k141_23_19

137. D-ribose transport via ABC system, EC 3.6.3.17
   ATP [cytosol] + H2O [cytosol] + D-Ribose [extracellular space] => ADP [cytosol] + H+ [cytosol] + Phosphate [cytosol] + D-Ribose [cytosol]
   Genes: k141_58_27 or k141_92_11

138. D ribose transport out via ABC system
   ATP [cytosol] + H2O [cytosol] + D-Ribose [cytosol] => ADP [cytosol] + H+ [cytosol] + Phosphate [cytosol] + D-Ribose [extracellular space]
   Genes: k141_92_11